Carnitine shuttle (endoplasmic reticular) in Homo sapiens
Subsystem of blankName (saracardoso/Metabolic_Models), a genome-scale metabolic model of Homo sapiens. It holds 131 reactions and 7 genes.

1. MAR02780, EC 2.3.1.7
   CoA + O-acetylcarnitine <=> acetyl-CoA + L-carnitine  (endoplasmic reticulum)
   Genes: CRAT
   Evidence: PMID 14598172, 2351134, 6361812, 8132483
   KEGG R02396; MetaNetX MNXR96926

2. MAR02778
   L-carnitine [cytosol] + O-acetylcarnitine [endoplasmic reticulum] <=> L-carnitine [endoplasmic reticulum] + O-acetylcarnitine [cytosol]
   Genes: SLC22A5
   Evidence: PMID 14598172, 18406340, 6361812, 8132483, 1735445, 1988962, 2351134, 2355017, 7892212
   MetaNetX MNXR96898

3. MAR02783
   L-carnitine [cytosol] + malonyl-carnitin [endoplasmic reticulum] <=> L-carnitine [endoplasmic reticulum] + malonyl-carnitin [cytosol]
   Genes: SLC25A20 or SLC25A29
   Evidence: PMID 14598172, 18406340, 6361812, 8132483, 1735445, 1988962, 2351134, 2355017, 7892212
   MetaNetX MNXR105420

4. MAR02785, EC 2.3.1.7
   CoA + malonyl-carnitin <=> L-carnitine + malonyl-CoA  (endoplasmic reticulum)
   Genes: CRAT
   Evidence: PMID 1735445, 1988962, 2355017, 6361812, 7892212
   KEGG R01923; MetaNetX MNXR105343, MNXR107232

5. MAR02787
   dodecanoylcarnitine [endoplasmic reticulum] + L-carnitine [cytosol] <=> dodecanoylcarnitine [cytosol] + L-carnitine [endoplasmic reticulum]
   Genes: SLC22A5

6. MAR02788, EC 2.3.1.7
   CoA + dodecanoylcarnitine <=> lauroyl-CoA + L-carnitine  (endoplasmic reticulum)
   Genes: CRAT

7. MAR02789
   L-carnitine [cytosol] + tridecanoylcarnitine [endoplasmic reticulum] <=> L-carnitine [endoplasmic reticulum] + tridecanoylcarnitine [cytosol]
   Genes: SLC22A5

8. MAR02790, EC 2.3.1.7
   CoA + tridecanoylcarnitine <=> L-carnitine + tridecanoyl-CoA  (endoplasmic reticulum)
   Genes: CRAT

9. MAR02791
   L-carnitine [cytosol] + tetradecanoylcarnitine [endoplasmic reticulum] <=> L-carnitine [endoplasmic reticulum] + tetradecanoylcarnitine [cytosol]
   Genes: SLC22A5

10. MAR02792, EC 2.3.1.7
   CoA + tetradecanoylcarnitine <=> L-carnitine + myristoyl-CoA  (endoplasmic reticulum)
   Genes: CRAT

11. MAR02793
   L-carnitine [cytosol] + tetradecenoylcarnitine(5) [endoplasmic reticulum] <=> L-carnitine [endoplasmic reticulum] + tetradecenoylcarnitine(5) [cytosol]
   Genes: SLC22A5

12. MAR02794, EC 2.3.1.7
   (9E)-tetradecenoyl-CoA + L-carnitine <=> CoA + tetradecenoylcarnitine(5)  (endoplasmic reticulum)
   Genes: CRAT

13. MAR02795
   L-carnitine [cytosol] + tetradecenoylcarnitine(7) [endoplasmic reticulum] <=> L-carnitine [endoplasmic reticulum] + tetradecenoylcarnitine(7) [cytosol]
   Genes: SLC22A5

14. MAR02796, EC 2.3.1.7
   (7Z)-tetradecenoyl-CoA + L-carnitine <=> CoA + tetradecenoylcarnitine(7)  (endoplasmic reticulum)
   Genes: CRAT

15. MAR02797
   L-carnitine [cytosol] + tetradecenoylcarnitine(9) [endoplasmic reticulum] <=> L-carnitine [endoplasmic reticulum] + tetradecenoylcarnitine(9) [cytosol]
   Genes: SLC22A5

16. MAR02798, EC 2.3.1.7
   5-tetradecenoyl-CoA + L-carnitine <=> CoA + tetradecenoylcarnitine(9)  (endoplasmic reticulum)
   Genes: CRAT

17. MAR02799
   L-carnitine [cytosol] + pentadecanoylcarnitine [endoplasmic reticulum] <=> L-carnitine [endoplasmic reticulum] + pentadecanoylcarnitine [cytosol]
   Genes: SLC22A5

18. MAR02800, EC 2.3.1.7
   CoA + pentadecanoylcarnitine <=> L-carnitine + pentadecanoyl-CoA  (endoplasmic reticulum)
   Genes: CRAT

19. MAR02801
   L-carnitine [cytosol] + L-palmitoylcarnitine [endoplasmic reticulum] <=> L-carnitine [endoplasmic reticulum] + L-palmitoylcarnitine [cytosol]
   Genes: SLC22A5
   Evidence: PMID 14598172, 18406340, 6361812, 8132483, 1735445, 1988962, 2351134, 2355017, 7892212, 9399886
   MetaNetX MNXR105417

20. MAR02803, EC 2.3.1.7
   CoA + L-palmitoylcarnitine <=> L-carnitine + palmitoyl-CoA  (endoplasmic reticulum)
   Genes: CRAT
   Evidence: PMID 1735445, 1988962, 2355017, 6361812, 7892212, 7711730
   KEGG R01923; MetaNetX MNXR107232, MNXR96384

21. MAR02805
   hexadecenoylcarnitine(9) [endoplasmic reticulum] + L-carnitine [cytosol] <=> hexadecenoylcarnitine(9) [cytosol] + L-carnitine [endoplasmic reticulum]
   Genes: SLC22A5

22. MAR02806, EC 2.3.1.7
   7-hexadecenoyl-CoA + L-carnitine <=> CoA + hexadecenoylcarnitine(9)  (endoplasmic reticulum)
   Genes: CRAT

23. MAR02807
   L-carnitine [cytosol] + palmitoleoyl-carnitine [endoplasmic reticulum] <=> L-carnitine [endoplasmic reticulum] + palmitoleoyl-carnitine [cytosol]
   Genes: SLC22A5
   Evidence: PMID 14598172, 18406340, 6361812, 8132483, 1735445, 1988962, 2351134, 2355017, 7892212
   MetaNetX MNXR105418

24. MAR02809, EC 2.3.1.7
   CoA + palmitoleoyl-carnitine <=> L-carnitine + palmitoleoyl-CoA  (endoplasmic reticulum)
   Genes: CRAT
   Evidence: PMID 1735445, 1988962, 2355017, 6361812, 7892212
   KEGG R01923; MetaNetX MNXR107232, MNXR96387

25. MAR02811
   heptadecanoylcarnitine [endoplasmic reticulum] + L-carnitine [cytosol] <=> heptadecanoylcarnitine [cytosol] + L-carnitine [endoplasmic reticulum]
   Genes: SLC22A5

26. MAR02812, EC 2.3.1.7
   CoA + heptadecanoylcarnitine <=> heptadecanoyl-CoA + L-carnitine  (endoplasmic reticulum)
   Genes: CRAT

27. MAR02813
   heptadecenoylcarnitine(7) [endoplasmic reticulum] + L-carnitine [cytosol] <=> heptadecenoylcarnitine(7) [cytosol] + L-carnitine [endoplasmic reticulum]
   Genes: SLC22A5

28. MAR02814, EC 2.3.1.7
   (10Z)-heptadecenoyl-CoA + L-carnitine <=> CoA + heptadecenoylcarnitine(7)  (endoplasmic reticulum)
   Genes: CRAT

29. MAR02815
   heptadecenoylcarnitine(8) [endoplasmic reticulum] + L-carnitine [cytosol] <=> heptadecenoylcarnitine(8) [cytosol] + L-carnitine [endoplasmic reticulum]
   Genes: SLC22A5

30. MAR02816, EC 2.3.1.7
   9-heptadecenoyl-CoA + L-carnitine <=> CoA + heptadecenoylcarnitine(8)  (endoplasmic reticulum)
   Genes: CRAT

31. MAR02817
   L-carnitine [cytosol] + stearoylcarnitine [endoplasmic reticulum] <=> L-carnitine [endoplasmic reticulum] + stearoylcarnitine [cytosol]
   Genes: SLC22A5

32. MAR02819, EC 2.3.1.7
   CoA + stearoylcarnitine <=> L-carnitine + stearoyl-CoA  (endoplasmic reticulum)
   Genes: CRAT

33. MAR02821
   L-carnitine [cytosol] + octadecenoylcarnitine(5) [endoplasmic reticulum] <=> L-carnitine [endoplasmic reticulum] + octadecenoylcarnitine(5) [cytosol]
   Genes: SLC22A5

34. MAR02822, EC 2.3.1.7
   (13Z)-octadecenoyl-CoA + L-carnitine <=> CoA + octadecenoylcarnitine(5)  (endoplasmic reticulum)
   Genes: CRAT

35. MAR02823
   L-carnitine [cytosol] + octadecenoylcarnitine(7) [endoplasmic reticulum] <=> L-carnitine [endoplasmic reticulum] + octadecenoylcarnitine(7) [cytosol]
   Genes: SLC22A5

36. MAR02824, EC 2.3.1.7
   CoA + octadecenoylcarnitine(7) <=> cis-vaccenoyl-CoA + L-carnitine  (endoplasmic reticulum)
   Genes: CRAT

37. MAR02825
   L-carnitine [endoplasmic reticulum] + L-oleoylcarnitine [cytosol] => L-carnitine [cytosol] + L-oleoylcarnitine [endoplasmic reticulum]
   Genes: SLC22A5
   Evidence: PMID 14598172, 18406340, 6361812, 8132483, 1735445, 1988962, 2351134, 2355017, 7892212

38. MAR02831
   L-carnitine [cytosol] + octadecenoylcarnitine(11) [endoplasmic reticulum] <=> L-carnitine [endoplasmic reticulum] + octadecenoylcarnitine(11) [cytosol]
   Genes: SLC22A5

39. MAR02827, EC 2.3.1.7
   CoA + L-oleoylcarnitine <=> L-carnitine + oleoyl-CoA  (endoplasmic reticulum)
   Genes: CRAT
   Evidence: PMID 1735445, 1988962, 2355017, 6361812, 7892212

40. MAR02829
   (9E)-octadecenoylcarnitine [cytosol] + L-carnitine [endoplasmic reticulum] => (9E)-octadecenoylcarnitine [endoplasmic reticulum] + L-carnitine [cytosol]
   Genes: SLC22A5

41. MAR02830, EC 2.3.1.7
   (9E)-octadecenoylcarnitine + CoA => (9E)-octadecenoyl-CoA + L-carnitine  (endoplasmic reticulum)
   Genes: CRAT

42. MAR02832, EC 2.3.1.7
   (7Z)-octadecenoyl-CoA + L-carnitine <=> CoA + octadecenoylcarnitine(11)  (endoplasmic reticulum)
   Genes: CRAT

43. MAR02833
   (6Z,9Z)-octadecadienoylcarnitine [cytosol] + L-carnitine [endoplasmic reticulum] => (6Z,9Z)-octadecadienoylcarnitine [endoplasmic reticulum] + L-carnitine [cytosol]
   Genes: SLC22A5

44. MAR02834, EC 2.3.1.7
   (6Z,9Z)-octadecadienoylcarnitine + CoA => (6Z,9Z)-octadecadienoyl-CoA + L-carnitine  (endoplasmic reticulum)
   Genes: CRAT

45. MAR02835
   L-carnitine [cytosol] + nonadecanoylcarnitine [endoplasmic reticulum] <=> L-carnitine [endoplasmic reticulum] + nonadecanoylcarnitine [cytosol]
   Genes: SLC22A5

46. MAR02836, EC 2.3.1.7
   CoA + nonadecanoylcarnitine <=> L-carnitine + nonadecanoyl-CoA  (endoplasmic reticulum)
   Genes: CRAT

47. MAR02837
   eicosanoylcarnitine [endoplasmic reticulum] + L-carnitine [cytosol] <=> eicosanoylcarnitine [cytosol] + L-carnitine [endoplasmic reticulum]
   Genes: SLC22A5

48. MAR02838, EC 2.3.1.7
   CoA + eicosanoylcarnitine <=> eicosanoyl-CoA + L-carnitine  (endoplasmic reticulum)
   Genes: CRAT

49. MAR02839
   eicosenoylcarnitine(9) [endoplasmic reticulum] + L-carnitine [cytosol] <=> eicosenoylcarnitine(9) [cytosol] + L-carnitine [endoplasmic reticulum]
   Genes: SLC22A5

50. MAR02840, EC 2.3.1.7
   (11Z)-eicosenoyl-CoA + L-carnitine <=> CoA + eicosenoylcarnitine(9)  (endoplasmic reticulum)
   Genes: CRAT

51. MAR02841
   eicosenoylcarnitine(11) [endoplasmic reticulum] + L-carnitine [cytosol] <=> eicosenoylcarnitine(11) [cytosol] + L-carnitine [endoplasmic reticulum]
   Genes: SLC22A5

52. MAR02842, EC 2.3.1.7
   9-eicosenoyl-CoA + L-carnitine <=> CoA + eicosenoylcarnitine(11)  (endoplasmic reticulum)
   Genes: CRAT

53. MAR02843
   eicosenoylcarnitine(7) [endoplasmic reticulum] + L-carnitine [cytosol] <=> eicosenoylcarnitine(7) [cytosol] + L-carnitine [endoplasmic reticulum]
   Genes: SLC22A5

54. MAR02844, EC 2.3.1.7
   (13Z)-eicosenoyl-CoA + L-carnitine <=> CoA + eicosenoylcarnitine(7)  (endoplasmic reticulum)
   Genes: CRAT

55. MAR02845
   (8Z,11Z)-eicosadienoylcarnitine [cytosol] + L-carnitine [endoplasmic reticulum] <=> (8Z,11Z)-eicosadienoylcarnitine [endoplasmic reticulum] + L-carnitine [cytosol]
   Genes: SLC22A5

56. MAR02846, EC 2.3.1.7
   (8Z,11Z)-eicosadienoyl-CoA + L-carnitine <=> (8Z,11Z)-eicosadienoylcarnitine + CoA  (endoplasmic reticulum)
   Genes: CRAT

57. MAR02847
   (5Z,8Z,11Z)-eicosatrienoylcarnitine [cytosol] + L-carnitine [endoplasmic reticulum] <=> (5Z,8Z,11Z)-eicosatrienoylcarnitine [endoplasmic reticulum] + L-carnitine [cytosol]
   Genes: SLC22A5

58. MAR02848, EC 2.3.1.7
   (5Z,8Z,11Z)-eicosatrienoyl-CoA + L-carnitine <=> (5Z,8Z,11Z)-eicosatrienoylcarnitine + CoA  (endoplasmic reticulum)
   Genes: CRAT

59. MAR02849
   heneicosanoylcarnitine [endoplasmic reticulum] + L-carnitine [cytosol] <=> heneicosanoylcarnitine [cytosol] + L-carnitine [endoplasmic reticulum]
   Genes: SLC22A5

60. MAR02850, EC 2.3.1.7
   CoA + heneicosanoylcarnitine <=> heneicosanoyl-CoA + L-carnitine  (endoplasmic reticulum)
   Genes: CRAT

61. MAR02851
   docosanoylcarnitine [endoplasmic reticulum] + L-carnitine [cytosol] <=> docosanoylcarnitine [cytosol] + L-carnitine [endoplasmic reticulum]
   Genes: SLC22A5

62. MAR02852, EC 2.3.1.7
   CoA + docosanoylcarnitine <=> docosanoyl-CoA + L-carnitine  (endoplasmic reticulum)
   Genes: CRAT

63. MAR02853
   docosenoylcarnitine [endoplasmic reticulum] + L-carnitine [cytosol] <=> docosenoylcarnitine [cytosol] + L-carnitine [endoplasmic reticulum]
   Genes: SLC22A5

64. MAR02854, EC 2.3.1.7
   (13Z)-docosenoyl-CoA + L-carnitine <=> CoA + docosenoylcarnitine  (endoplasmic reticulum)
   Genes: CRAT

65. MAR02855
   docosenoylcarnitine(11) [endoplasmic reticulum] + L-carnitine [cytosol] <=> docosenoylcarnitine(11) [cytosol] + L-carnitine [endoplasmic reticulum]
   Genes: SLC22A5

66. MAR02856, EC 2.3.1.7
   (11Z)-docosenoyl-CoA + L-carnitine <=> CoA + docosenoylcarnitine(11)  (endoplasmic reticulum)
   Genes: CRAT

67. MAR02857
   L-carnitine [cytosol] + octadecatrienoylcarnitine [endoplasmic reticulum] <=> L-carnitine [endoplasmic reticulum] + octadecatrienoylcarnitine [cytosol]
   Genes: SLC22A5

68. MAR02859, EC 2.3.1.7
   CoA + octadecatrienoylcarnitine <=> L-carnitine + linolenoyl-CoA  (endoplasmic reticulum)
   Genes: CRAT

69. MAR02861
   (6Z,9Z,12Z,15Z)-octadecatetraenoylcarnitine [cytosol] + L-carnitine [endoplasmic reticulum] <=> (6Z,9Z,12Z,15Z)-octadecatetraenoylcarnitine [endoplasmic reticulum] + L-carnitine [cytosol]
   Genes: SLC22A5

70. MAR02862, EC 2.3.1.7
   (6Z,9Z,12Z,15Z)-octadecatetraenoyl-CoA + L-carnitine <=> (6Z,9Z,12Z,15Z)-octadecatetraenoylcarnitine + CoA  (endoplasmic reticulum)
   Genes: CRAT

71. MAR02863
   (8Z,11Z,14Z,17Z)-eicosatetraenoylcarnitine [cytosol] + L-carnitine [endoplasmic reticulum] <=> (8Z,11Z,14Z,17Z)-eicosatetraenoylcarnitine [endoplasmic reticulum] + L-carnitine [cytosol]
   Genes: SLC22A5

72. MAR02864, EC 2.3.1.7
   (8Z,11Z,14Z,17Z)-eicosatetraenoyl-CoA + L-carnitine <=> (8Z,11Z,14Z,17Z)-eicosatetraenoylcarnitine + CoA  (endoplasmic reticulum)
   Genes: CRAT

73. MAR02865
   (5Z,8Z,11Z,14Z,17Z)-eicosapentaenoylcarnitine [cytosol] + L-carnitine [endoplasmic reticulum] <=> (5Z,8Z,11Z,14Z,17Z)-eicosapentaenoylcarnitine [endoplasmic reticulum] + L-carnitine [cytosol]
   Genes: SLC22A5

74. MAR02866, EC 2.3.1.7
   (5Z,8Z,11Z,14Z,17Z)-eicosapentaenoyl-CoA + L-carnitine <=> (5Z,8Z,11Z,14Z,17Z)-eicosapentaenoylcarnitine + CoA  (endoplasmic reticulum)
   Genes: CRAT

75. MAR02867
   (7Z,10Z,13Z,16Z,19Z)-docosapentaenoylcarnitine [cytosol] + L-carnitine [endoplasmic reticulum] <=> (7Z,10Z,13Z,16Z,19Z)-docosapentaenoylcarnitine [endoplasmic reticulum] + L-carnitine [cytosol]
   Genes: SLC22A5

76. MAR02868, EC 2.3.1.7
   (7Z,10Z,13Z,16Z,19Z)-docosapentaenoyl-CoA + L-carnitine <=> (7Z,10Z,13Z,16Z,19Z)-docosapentaenoylcarnitine + CoA  (endoplasmic reticulum)
   Genes: CRAT

77. MAR02869
   docosahexaenoylcarnitine [endoplasmic reticulum] + L-carnitine [cytosol] <=> docosahexaenoylcarnitine [cytosol] + L-carnitine [endoplasmic reticulum]
   Genes: SLC22A5

78. MAR02870, EC 2.3.1.7
   (4Z,7Z,10Z,13Z,16Z,19Z)-docosahexaenoyl-CoA + L-carnitine <=> CoA + docosahexaenoylcarnitine  (endoplasmic reticulum)
   Genes: CRAT

79. MAR02871
   (11Z,14Z,17Z)-eicosatrienoylcarnitine [cytosol] + L-carnitine [endoplasmic reticulum] <=> (11Z,14Z,17Z)-eicosatrienoylcarnitine [endoplasmic reticulum] + L-carnitine [cytosol]
   Genes: SLC22A5

80. MAR02872, EC 2.3.1.7
   (11Z,14Z,17Z)-eicosatrienoyl-CoA + L-carnitine <=> (11Z,14Z,17Z)-eicosatrienoylcarnitine + CoA  (endoplasmic reticulum)
   Genes: CRAT

81. MAR02873
   13,16,19-docosatrienoylcarnitine [cytosol] + L-carnitine [endoplasmic reticulum] <=> 13,16,19-docosatrienoylcarnitine [endoplasmic reticulum] + L-carnitine [cytosol]
   Genes: SLC22A5

82. MAR02874, EC 2.3.1.7
   13,16,19-docosatrienoyl-CoA + L-carnitine <=> 13,16,19-docosatrienoylcarnitine + CoA  (endoplasmic reticulum)
   Genes: CRAT

83. MAR02875
   10,13,16,19-docosatetraenoylcarnitine [cytosol] + L-carnitine [endoplasmic reticulum] <=> 10,13,16,19-docosatetraenoylcarnitine [endoplasmic reticulum] + L-carnitine [cytosol]
   Genes: SLC22A5

84. MAR02876, EC 2.3.1.7
   10,13,16,19-docosatetraenoyl-CoA + L-carnitine <=> 10,13,16,19-docosatetraenoylcarnitine + CoA  (endoplasmic reticulum)
   Genes: CRAT

85. MAR02878
   12,15,18,21-tetracosatetraenoylcarnitine [cytosol] + L-carnitine [endoplasmic reticulum] <=> 12,15,18,21-tetracosatetraenoylcarnitine [endoplasmic reticulum] + L-carnitine [cytosol]
   Genes: SLC22A5

86. MAR02879, EC 2.3.1.7
   12,15,18,21-tetracosatetraenoyl-CoA + L-carnitine <=> 12,15,18,21-tetracosatetraenoylcarnitine + CoA  (endoplasmic reticulum)
   Genes: CRAT

87. MAR02880
   L-carnitine [cytosol] + linoleic-carnitine [endoplasmic reticulum] <=> L-carnitine [endoplasmic reticulum] + linoleic-carnitine [cytosol]
   Genes: SLC22A5
   MetaNetX MNXR105419

88. MAR02882, EC 2.3.1.7
   CoA + linoleic-carnitine <=> L-carnitine + linoleoyl-CoA  (endoplasmic reticulum)
   Genes: CRAT
   KEGG R01923; MetaNetX MNXR101105, MNXR107232

89. MAR02884
   gamma-linolenoylcarnitine [endoplasmic reticulum] + L-carnitine [cytosol] <=> gamma-linolenoylcarnitine [cytosol] + L-carnitine [endoplasmic reticulum]
   Genes: SLC22A5

90. MAR02886, EC 2.3.1.7
   CoA + gamma-linolenoylcarnitine <=> gamma-linolenoyl-CoA + L-carnitine  (endoplasmic reticulum)
   Genes: CRAT

91. MAR02888
   eicosatrienoylcarnitine [endoplasmic reticulum] + L-carnitine [cytosol] <=> eicosatrienoylcarnitine [cytosol] + L-carnitine [endoplasmic reticulum]
   Genes: SLC22A5

92. MAR02890, EC 2.3.1.7
   CoA + eicosatrienoylcarnitine <=> dihomo-gamma-linolenoyl-CoA + L-carnitine  (endoplasmic reticulum)
   Genes: CRAT

93. MAR02892
   arachidonyl-carnitine [endoplasmic reticulum] + L-carnitine [cytosol] <=> arachidonyl-carnitine [cytosol] + L-carnitine [endoplasmic reticulum]
   Genes: SLC22A5
   MetaNetX MNXR105421

94. MAR02894, EC 2.3.1.7
   arachidonyl-carnitine + CoA <=> arachidonyl-CoA + L-carnitine  (endoplasmic reticulum)
   Genes: CRAT
   KEGG R01923; MetaNetX MNXR107232, MNXR96400

95. MAR02896
   L-carnitine [cytosol] + ocosatetraenoylcarnitine [endoplasmic reticulum] <=> L-carnitine [endoplasmic reticulum] + ocosatetraenoylcarnitine [cytosol]
   Genes: SLC22A5

96. MAR02897, EC 2.3.1.7
   (7Z,10Z,13Z,16Z)-docosatetraenoyl-CoA + L-carnitine <=> CoA + ocosatetraenoylcarnitine  (endoplasmic reticulum)
   Genes: CRAT

97. MAR02898
   (4Z,7Z,10Z,13Z,16Z)-docosapentaenoylcarnitine [cytosol] + L-carnitine [endoplasmic reticulum] <=> (4Z,7Z,10Z,13Z,16Z)-docosapentaenoylcarnitine [endoplasmic reticulum] + L-carnitine [cytosol]
   Genes: SLC22A5

98. MAR02899, EC 2.3.1.7
   (4Z,7Z,10Z,13Z,16Z)-docosapentaenoyl-CoA + L-carnitine <=> (4Z,7Z,10Z,13Z,16Z)-docosapentaenoylcarnitine + CoA  (endoplasmic reticulum)
   Genes: CRAT

99. MAR02900
   eicosadienoylcarnitine [endoplasmic reticulum] + L-carnitine [cytosol] <=> eicosadienoylcarnitine [cytosol] + L-carnitine [endoplasmic reticulum]
   Genes: SLC22A5

100. MAR02901, EC 2.3.1.7
   (11Z,14Z)-eicosadienoyl-CoA + L-carnitine <=> CoA + eicosadienoylcarnitine  (endoplasmic reticulum)
   Genes: CRAT

101. MAR02902
   (13Z,16Z)-docosadienoylcarnitine [cytosol] + L-carnitine [endoplasmic reticulum] <=> (13Z,16Z)-docosadienoylcarnitine [endoplasmic reticulum] + L-carnitine [cytosol]
   Genes: SLC22A5

102. MAR02903, EC 2.3.1.7
   (13Z,16Z)-docosadienoyl-CoA + L-carnitine <=> (13Z,16Z)-docosadienoylcarnitine + CoA + H+  (endoplasmic reticulum)
   Genes: CRAT

103. MAR02904
   10,13,16-docosatrienoylcarnitine [cytosol] + L-carnitine [endoplasmic reticulum] <=> 10,13,16-docosatrienoylcarnitine [endoplasmic reticulum] + L-carnitine [cytosol]
   Genes: SLC22A5

104. MAR02905, EC 2.3.1.7
   10,13,16-docosatrienoyl-CoA + L-carnitine <=> 10,13,16-docosatrienoylcarnitine + CoA  (endoplasmic reticulum)
   Genes: CRAT

105. MAR02906, EC 2.3.1.21
   CoA + tricosanoylcarnitine <=> L-carnitine + tricosanoyl-CoA  (cytosol)
   Genes: CPT1A or CPT1C or CPT1B

106. MAR02907
   L-carnitine [cytosol] + tricosanoylcarnitine [endoplasmic reticulum] <=> L-carnitine [endoplasmic reticulum] + tricosanoylcarnitine [cytosol]
   Genes: SLC22A5

107. MAR02908, EC 2.3.1.7
   CoA + tricosanoylcarnitine <=> L-carnitine + tricosanoyl-CoA  (endoplasmic reticulum)
   Genes: CRAT

108. MAR02910
   L-carnitine [cytosol] + tetracosanoylcarnitine [endoplasmic reticulum] <=> L-carnitine [endoplasmic reticulum] + tetracosanoylcarnitine [cytosol]
   Genes: SLC22A5

109. MAR02911, EC 2.3.1.7
   CoA + tetracosanoylcarnitine <=> L-carnitine + tetracosanoyl-CoA  (endoplasmic reticulum)
   Genes: CRAT

110. MAR02913
   (15Z)-tetracosenoylcarnitine [cytosol] + L-carnitine [endoplasmic reticulum] <=> (15Z)-tetracosenoylcarnitine [endoplasmic reticulum] + L-carnitine [cytosol]
   Genes: SLC22A5

111. MAR02914, EC 2.3.1.7
   (15Z)-tetracosenoyl-CoA + L-carnitine <=> (15Z)-tetracosenoylcarnitine + CoA  (endoplasmic reticulum)
   Genes: CRAT

112. MAR02909, EC 2.3.1.21
   CoA + tetracosanoylcarnitine <=> L-carnitine + tetracosanoyl-CoA  (cytosol)
   Genes: CPT1A or CPT1C or CPT1B

113. MAR02912, EC 2.3.1.21
   (15Z)-tetracosenoyl-CoA + L-carnitine <=> (15Z)-tetracosenoylcarnitine + CoA  (cytosol)
   Genes: CPT1A or CPT1C or CPT1B

114. MAR02915, EC 2.3.1.21
   CoA + hexacosanoylcarnitine <=> hexacosanoyl-CoA + L-carnitine  (cytosol)
   Genes: CPT1A or CPT1C or CPT1B

115. MAR02916
   hexacosanoylcarnitine [endoplasmic reticulum] + L-carnitine [cytosol] <=> hexacosanoylcarnitine [cytosol] + L-carnitine [endoplasmic reticulum]
   Genes: SLC22A5

116. MAR02917, EC 2.3.1.7
   CoA + hexacosanoylcarnitine <=> hexacosanoyl-CoA + L-carnitine  (endoplasmic reticulum)
   Genes: CRAT

117. MAR02919
   hexacosenoylcarnitine [endoplasmic reticulum] + L-carnitine [cytosol] <=> hexacosenoylcarnitine [cytosol] + L-carnitine [endoplasmic reticulum]
   Genes: SLC22A5

118. MAR02918, EC 2.3.1.21
   CoA + hexacosenoylcarnitine <=> hexacosenoyl-CoA + L-carnitine  (cytosol)
   Genes: CPT1A or CPT1C or CPT1B

119. MAR02921, EC 2.3.1.21
   (9Z,12Z,15Z,18Z,21Z)-tetracosapentaenoyl-CoA + L-carnitine <=> (9Z,12Z,15Z,18Z,21Z)-tetracosapentaenoylcarnitine + CoA  (cytosol)
   Genes: CPT1A or CPT1C or CPT1B

120. MAR02922
   (9Z,12Z,15Z,18Z,21Z)-tetracosapentaenoylcarnitine [cytosol] + L-carnitine [endoplasmic reticulum] <=> (9Z,12Z,15Z,18Z,21Z)-tetracosapentaenoylcarnitine [endoplasmic reticulum] + L-carnitine [cytosol]
   Genes: SLC22A5

121. MAR02923, EC 2.3.1.7
   (9Z,12Z,15Z,18Z,21Z)-tetracosapentaenoyl-CoA + L-carnitine <=> (9Z,12Z,15Z,18Z,21Z)-tetracosapentaenoylcarnitine + CoA  (endoplasmic reticulum)
   Genes: CRAT

122. MAR02924, EC 2.3.1.21
   (9Z,12Z,15Z,18Z)-tetracosatetraenoyl-CoA + L-carnitine <=> (9Z,12Z,15Z,18Z)-tetracosatetraenoylcarnitine + CoA  (cytosol)
   Genes: CPT1A or CPT1C or CPT1B

123. MAR02925
   (9Z,12Z,15Z,18Z)-tetracosatetraenoylcarnitine [cytosol] + L-carnitine [endoplasmic reticulum] <=> (9Z,12Z,15Z,18Z)-tetracosatetraenoylcarnitine [endoplasmic reticulum] + L-carnitine [cytosol]
   Genes: SLC22A5

124. MAR02926, EC 2.3.1.7
   (9Z,12Z,15Z,18Z)-tetracosatetraenoyl-CoA + L-carnitine <=> (9Z,12Z,15Z,18Z)-tetracosatetraenoylcarnitine + CoA  (endoplasmic reticulum)
   Genes: CRAT

125. MAR02927, EC 2.3.1.21
   (6Z,9Z,12Z,15Z,18Z)-tetracosapentaenoyl-CoA + L-carnitine <=> (6Z,9Z,12Z,15Z,18Z)-tetracosapentaenoylcarnitine + CoA  (cytosol)
   Genes: CPT1A or CPT1C or CPT1B

126. MAR02928
   (6Z,9Z,12Z,15Z,18Z)-tetracosapentaenoylcarnitine [cytosol] + L-carnitine [endoplasmic reticulum] <=> (6Z,9Z,12Z,15Z,18Z)-tetracosapentaenoylcarnitine [endoplasmic reticulum] + L-carnitine [cytosol]
   Genes: SLC22A5

127. MAR02929, EC 2.3.1.7
   (6Z,9Z,12Z,15Z,18Z)-tetracosapentaenoyl-CoA + L-carnitine <=> (6Z,9Z,12Z,15Z,18Z)-tetracosapentaenoylcarnitine + CoA  (endoplasmic reticulum)
   Genes: CRAT

128. MAR02930, EC 2.3.1.21
   (6Z,9Z,12Z,15Z,18Z,21Z)-tetracosahexaenoyl-CoA + L-carnitine <=> (6Z,9Z,12Z,15Z,18Z,21Z)-tetracosahexaenoylcarnitine + CoA  (cytosol)
   Genes: CPT1A or CPT1C or CPT1B

129. MAR02931
   (6Z,9Z,12Z,15Z,18Z,21Z)-tetracosahexaenoylcarnitine [cytosol] + L-carnitine [endoplasmic reticulum] <=> (6Z,9Z,12Z,15Z,18Z,21Z)-tetracosahexaenoylcarnitine [endoplasmic reticulum] + L-carnitine [cytosol]
   Genes: SLC22A5

130. MAR02932, EC 2.3.1.7
   (6Z,9Z,12Z,15Z,18Z,21Z)-tetracosahexaenoyl-CoA + L-carnitine <=> (6Z,9Z,12Z,15Z,18Z,21Z)-tetracosahexaenoylcarnitine + CoA  (endoplasmic reticulum)
   Genes: CRAT

131. MAR02920, EC 2.3.1.7
   CoA + hexacosenoylcarnitine <=> hexacosenoyl-CoA + L-carnitine  (endoplasmic reticulum)
   Genes: CRAT

Genes: SLC22A5, CRAT, SLC25A20, SLC25A29, CPT1A, CPT1C, CPT1B